EMBL GEMs Hoeflea olei JC234: Oxidative Phosphorylation
Organism: Hoeflea olei JC234
20 reactions and 21 genes.
The model file names no subsystems; reactions are grouped by the subsystem or pathway that their identifiers have in BiGG, VMH, KEGG or MetaCyc, so a group may be only a fragment of its pathway.

reaction | equation | compartment | EC | gene rule | PMID
Cytochrome oxidase bd (ubiquinol-8: 2 protons) | 2 H+ [cytosol] + 0.5 O2 [cytosol] + Ubiquinol-8 [cytosol] → H2O [cytosol] + Ubiquinone-8 [cytosol] + 2 H+ [extracellular space] | several | - | WP_066181162.1 and WP_066181164.1 | -
Cytochrome oxidase bd (ubiquinol-8: 2 protons) (periplasm) | 2 H+ [cytosol] + 0.5 O2 [cytosol] + Ubiquinol-8 [cytosol] → H2O [cytosol] + Ubiquinone-8 [cytosol] + 2 H+ [periplasm] | several | - | WP_066181162.1 and WP_066181164.1 | -
Glycerol-3-phosphate dehydrogenase (ubiquinone-8) | Glycerol 3-phosphate + Ubiquinone-8 → Dihydroxyacetone phosphate + Ubiquinol-8 | cytosol | - | WP_066177749.1 | -
Glucose dehydrogenase (ubiquinone-8 as acceptor) | Ubiquinone-8 [cytosol] + D-Glucose [extracellular space] + H2O [extracellular space] → Ubiquinol-8 [cytosol] + D-Gluconate [extracellular space] + H+ [extracellular space] | several | - | WP_083219956.1 | -
Glucose dehydrogenase (ubiquinone-8 as acceptor) (periplasm) | Ubiquinone-8 [cytosol] + D-Glucose [periplasm] + H2O [periplasm] → Ubiquinol-8 [cytosol] + D-Gluconate [periplasm] + H+ [periplasm] | several | - | WP_083219956.1 | -
L-Lactate dehydrogenase (ubiquinone) | L-Lactate + Ubiquinone-8 → Pyruvate + Ubiquinol-8 | cytosol | 1.1.2.3 | WP_066180389.1 and WP_066180391.1 and WP_066180394.1 | -
NADPH Quinone Reductase (Ubiquinone-8) | H+ + NADPH + Ubiquinone-8 → NADP+ + Ubiquinol-8 | cytosol | - | WP_066180854.1 or WP_066184258.1 | -
QRr | H+ + NADPH + Ubiquinone → NADP+ + Ubiquinol | cytosol | - | WP_066174768.1 | -
Thioredoxin reductase (NADPH) | H+ + NADPH + Oxidized thioredoxin → NADP+ + Reduced thioredoxin | cytosol | 1.8.1.9 | WP_066176027.1 or WP_066179454.1 or WP_083219982.1 or (WP_066179454.1 and WP_066183334.1) | -
CYO1a | 2 H+ [cytosol] + 2 Ferricytochrome c [cytosol] + Ubiquinol [cytosol] → 2 H+ [extracellular space] + 2 Ferrocytochrome c C42H53FeN8O6S2 [cytosol] + Ubiquinone [cytosol] | several | - | - | -
CYO1b | 0.5 O2 + 2 Ferrocytochrome c C42H53FeN8O6S2 → H2O + 2 Ferricytochrome c | cytosol | - | WP_066184559.1 and WP_066184563.1 and WP_066184564.1 and WP_083220426.1 | -
Cytochrome oxidase bd (menaquinol-8: 2 protons) (periplasm) | 2 H+ [cytosol] + Menaquinol 8 [cytosol] + 0.5 O2 [cytosol] → H2O [cytosol] + Menaquinone 8 [cytosol] + 2 H+ [periplasm] | several | - | WP_066181162.1 and WP_066181164.1 | -
L-Lactate dehydrogenase (menaquinone) | L-Lactate + Menaquinone 8 → Menaquinol 8 + Pyruvate | cytosol | 1.1.2.3 | WP_066180389.1 and WP_066180391.1 and WP_066180394.1 | -
Trimethylamine N-oxide reductase (menaquinol 8) | Menaquinol 8 [cytosol] + H+ [extracellular space] + Trimethylamine N-oxide [extracellular space] → Menaquinone 8 [cytosol] + H2O [extracellular space] + Trimethylamine [extracellular space] | several | - | WP_066182425.1 and WP_066182431.1 | -
NADH dehydrogenase (menaquinone-8 & 0 protons) | H+ + Menaquinone 8 + NADH → Menaquinol 8 + NAD+ | cytosol | - | WP_066175590.1 | -
Trimethylamine N-oxide reductase (menaquinol 8) (periplasm) | Menaquinol 8 [cytosol] + H+ [periplasm] + Trimethylamine N-oxide [periplasm] → Menaquinone 8 [cytosol] + H2O [periplasm] + Trimethylamine [periplasm] | several | - | WP_066182425.1 and WP_066182431.1 | -
NADPH Quinone Reductase (Menaquinone-8) | H+ + Menaquinone 8 + NADPH → Menaquinol 8 + NADP+ | cytosol | - | WP_066175590.1 or WP_066184258.1 | -
NADPH Quinone Reductase (2-Demethylmenaquinone-8) | 2-Demethylmenaquinone 8 + H+ + NADPH → 2-Demethylmenaquinol 8 + NADP+ | cytosol | - | WP_066184258.1 | -
Trimethylamine N-oxide reductase (demethylmenaquinol 8) | 2-Demethylmenaquinol 8 [cytosol] + H+ [extracellular space] + Trimethylamine N-oxide [extracellular space] → 2-Demethylmenaquinone 8 [cytosol] + H2O [extracellular space] + Trimethylamine [extracellular space] | several | - | WP_066182425.1 and WP_066182431.1 | -
Trimethylamine N-oxide reductase (demethylmenaquinol 8) (periplasm) | 2-Demethylmenaquinol 8 [cytosol] + H+ [periplasm] + Trimethylamine N-oxide [periplasm] → 2-Demethylmenaquinone 8 [cytosol] + H2O [periplasm] + Trimethylamine [periplasm] | several | - | WP_066182425.1 and WP_066182431.1 | -

Genes: WP_066184559.1, WP_066184563.1, WP_066184564.1, WP_083220426.1, WP_066181162.1, WP_066181164.1, WP_066177749.1, WP_083219956.1, WP_066180389.1, WP_066180391.1, WP_066180394.1, WP_066175590.1, WP_066180854.1, WP_066184258.1, WP_066174768.1, WP_066182425.1, WP_066182431.1, WP_066176027.1, WP_066179454.1, WP_083219982.1, WP_066183334.1